Tetracycline biosynthesis in Clavibacter michiganensis subsp. michiganensis (strain NCPPB 382)
Subsystem of Path2Models BMID000000140350, a genome-scale metabolic model of Clavibacter michiganensis subsp. michiganensis (strain NCPPB 382). It holds 1 reaction and 1 gene.
The model assigns no subsystems; reactions are grouped by the KEGG pathway of their KEGG reaction, so a group may be only a fragment of its pathway. Arrows are two-way because the pipeline did not curate directions.

- H(+) + malonyl-CoA(5-) + ADP + phosphate <-> acetyl-CoA(4-) + ATP + bicarbonate in the intracellular. Acetyl-CoA:carbon-dioxide ligase (ADP-forming) (EC 6.4.1.2), encoded by CMM_0991. KEGG R00742.